A KEGG organism pathway
Organism: Escherichia coli O157:H7 TW14359 (EHEC) (Prokaryotes > Bacteria > Enterobacteria > Escherichia)
Projected from a reference pathway through KEGG orthologs, so not all of it need apply to this organism.

Interactions and regulation (reference wiring, genes placed by orthology)
  alpha-D-Galactosyl-(1->4)-beta-D-galactosyl-(1->4)-beta-D-glucosyl-(1<->1)-ceramide activates stx2cB/stx2B.
  stx2cB/stx2B dissociates from stx2A1/stx2A2.

Genes
  fliC (ECSP_2528): flagellar filament structural protein (flagellin) [K02406]
  eprI (ECSP_3816): type III secretion apparatus protein EprI [K03221]
  escF (ECSP_4667): LEE-encoded type III secretion system component [K03221]
  yadN (ECSP_0142): putative fimbrial protein [K07345]
  ycbQ (ECSP_1043): predicted fimbrial-like adhesin protein [K07345]
  ECSP_1048: predicted fimbrial-like adhesin protein [K07345]
  ECSP_1205: putative pilin subunit [K07345]
  fmlA (ECSP_1992): major subunit of F9 fimbriae [K07345]
  yraH (ECSP_4116): predicted fimbrial-like adhesin protein [K07345]
  lpfE (ECSP_4538): putative fimbrial subunit [K07345]
  lpfA (ECSP_4542): putative major fimbrial subunit [K07345]
  lpfA2 (ECSP_4777): putative major fimbrial subunit [K07345]
  fimA (ECSP_5398): major type 1 subunit fimbrin (pilin) [K07345]
  stx2A1 (ECSP_2723): Shiga-like toxin II subunit A precursor [K11006]
  stx2A2 (ECSP_3253): shiga toxin II subunit A [K11006]
  stx2cB (ECSP_2722): Shiga-like toxin II subunit B precursor [K11007]
  stx2B (ECSP_3252): shiga toxin II subunit B [K11007]
  espG (ECSP_4704): LEE-encoded type III secreted effector [K12785]
  ospG (ECSP_1773): secreted effector OspG [K13792]
  ECSP_1483: secreted effector OspE [K13793]
  ECSP_1710: secreted effector OspE [K13793]
  eprJ (ECSP_3815): putative Type III secretion apparatus protein [K22487]
  nleE (ECSP_3954): non-LEE-encoded type III secreted effector [K23654]

This pathway is Shigellosis - Escherichia coli O157:H7 TW14359 (EHEC).
KEGG pathway etw05131
Class: Human Diseases > Infectious disease: bacterial

Modules complete in this genome
  EHEC pathogenicity signature, Shiga toxin (M00363)
